Chloroalkane and chloroalkene degradation in Bacillus selenitireducens (strain ATCC 700615 / DSM 15326 / MLS10)
Subsystem of Path2Models BMID000000140534, a genome-scale metabolic model of Bacillus selenitireducens (strain ATCC 700615 / DSM 15326 / MLS10). It holds 6 reactions and 3 genes.
The model assigns no subsystems; reactions are grouped by the KEGG pathway of their KEGG reaction, so a group may be only a fragment of its pathway. Arrows are two-way because the pipeline did not curate directions.

1. R05351, EC 1.1.1.-
   H(+) + NADH(2-) + acetyl-CoA(4-) ⇌ CoA + oxirane + NAD(+)  (intracellular)
   Genes: Bsel_1198

2. trans-3-Chloro-2-propene-1-ol:NAD+ oxidoreductase, EC 1.1.1.1
   H(+) + NADH(2-) + trans-3-Chloroallyl aldehyde ⇌ 3-chloroprop-2-en-1-ol + NAD(+)  (intracellular)
   Genes: Bsel_1978

3. cis-3-chloro-2-propene-1-ol:NAD+ oxidoreductase, EC 1.1.1.1
   H(+) + NADH(2-) + cis-3-Chloroallyl aldehyde ⇌ cis-3-chloroprop-2-en-1-ol + NAD(+)  (intracellular)
   Genes: Bsel_1978

4. Chloroacetaldehyde:NAD+ oxidoreductase, EC 1.2.1.-, 1.2.1.3
   2 H(+) + NADH(2-) + chloroacetate ⇌ chloroacetaldehyde + H2O + NAD(+)  (intracellular)
   Genes: Bsel_2781

5. R05237, EC 1.2.1.3
   H2O + trans-3-Chloroallyl aldehyde ⇌ 2 H(+) + 3-chloroacrylate  (intracellular)
   Genes: Bsel_2781

6. R05238, EC 1.2.1.3
   H2O + cis-3-Chloroallyl aldehyde ⇌ 2 H(+) + cis-3-Chloroacrylic acid  (intracellular)
   Genes: Bsel_2781